Pathway: Starch and sucrose metabolism - Pseudomonas sp. NBB
KEGG pathway psnd00500
Organism: Pseudomonas sp. NBB (Prokaryotes > Bacteria > other Gammaproteobacteria > Pseudomonas)
The steps and any description are KEGG's general ones. This genome's genes are matched to them by orthology.
Only part of this genome's gene assignments is listed here.
Class: Metabolism > Carbohydrate metabolism

[Reactions]
  ADP-glucose => Amylose. ADP-glucose + Amylose <=> ADP + Amylose (R02421, EC 2.4.1.21). Catalysed by starch synthase: glgA (NY023_18170).
  1-alpha-D-[(1->4)-alpha-D-Glucosyl](n-1)-alpha-D-glucopyranoside => alpha,alpha-Trehalose. 1-alpha-D-[(1->4)-alpha-D-Glucosyl](n-1)-alpha-D-glucopyranoside + H2O <=> alpha,alpha-Trehalose + Maltodextrin (R11256, EC 3.2.1.141). Catalysed by maltooligosyltrehalose trehalohydrolase: treZ (NY023_18175).
  Starch => D-Glucose 1-phosphate. Starch + Orthophosphate <=> Amylose + D-Glucose 1-phosphate (R02111, EC 2.4.1.1). Catalysed by 4-alpha-glucanotransferase: malQ (NY023_18180).
  D-Glucose 1-phosphate <=> D-Glucose 6-phosphate (R08639, EC 5.4.2.2). Catalysed by phosphoglucomutase: pgm (NY023_16085).
  D-Glucose 6-phosphate <=> D-Fructose 6-phosphate (R00771, EC 5.3.1.9). Catalysed by glucose-6-phosphate isomerase: pgi (NY023_07505).
  Maltose => D-Glucose + Amylose. Amylose + n D-Glucose <=> n Maltose (R05196, EC 2.4.1.25). Catalysed by 4-alpha-glucanotransferase: malQ.
